AGORA2 Acidaminococcus sp BV3L6: Butanoate metabolism
Organism: Acidaminococcus sp BV3L6
11 reactions and 7 genes.

1. 2-hydroxyglutarate dehydrogenase (2HYDOGDH), EC 1.1.99.2
   2-Oxoglutarate + H+ + NADH ⇌ 2-hydroxyglutarate + NAD+  (cytosol)

2. (E)-Glutaconate CoA-transferase (2-hydroxyglutarate) (2HYDOGCOAT), EC 2.8.3.12
   2-hydroxyglutarate + Acetyl-CoA + H+ ⇌ 2-hydroxyglutaryl-CoA + Acetate  (cytosol)

3. 2-hydroxyglutaryl-CoA dehydratase (2HYDOGCOAD)
   2-hydroxyglutaryl-CoA → Glutaconoyl-CoA + H2O  (cytosol)

4. Glutaconyl-CoA decarboxylase, periplasmatic (GLUTACCOADCpp)
   Glutaconoyl-CoA [cytosol] + Sodium [cytosol] → crotonoyl-CoA(4-) [cytosol] + CO2 [cytosol] + Sodium [periplasm]

5. acyl-CoA dehydrogenase (butanoyl-CoA) (ACOAD1), EC 1.3.8.1
   crotonoyl-CoA(4-) + H+ + NADH ⇌ Butanoyl-CoA + NAD+  (cytosol)
   Genes: HMPREF1246_RS06725 or HMPREF1246_RS03990 or HMPREF1246_RS10420

6. Butyryl-CoA:acetate CoA-transferase (BTCOAACCOAT), EC 2.8.3.8
   Acetate + Butanoyl-CoA → Acetyl-CoA + Butyrate  (cytosol)

7. (E)-Glutaconate CoA-transferase (glutarate) (GLUTARCOAT), EC 2.8.3.12
   Acetyl-CoA + Glutarate ⇌ Acetate + glutaryl-CoA(5-)  (cytosol)

8. Glutaryl-CoA dehydrogenase (GLUTCOADH), EC 1.3.99.32
   FAD + glutaryl-CoA(5-) + H+ → FADH2 + Glutaconoyl-CoA  (cytosol)

9. Hydroxymethylglutaryl-CoA lyase (HMGL), EC 4.1.3.4
   Hydroxymethylglutaryl-CoA → Acetoacetate + Acetyl-CoA  (cytosol)
   Genes: HMPREF1246_RS09770

10. malate decarboxylating oxidoreductase (decarboxylating) (MALDDH), EC 1.1.1.83
   D-Malate + NAD+ → CO2 + NADH + Pyruvate  (cytosol)
   Genes: HMPREF1246_RS06345 and HMPREF1246_RS06345

11. acetoacetyl-CoA reductase (PHPB2), EC 1.1.1.36
   Acetoacetyl-CoA + H+ + NADPH ⇌ (S)-3-hydroxybutanoyl-CoA(4-) + NADP+  (cytosol)
   Genes: HMPREF1246_RS03995 or HMPREF1246_RS08050

Genes: HMPREF1246_RS06725, HMPREF1246_RS03990, HMPREF1246_RS10420, HMPREF1246_RS09770, HMPREF1246_RS06345, HMPREF1246_RS03995, HMPREF1246_RS08050